One subsystem of Model Exported from COBRA Toolbox (emilpaulitz/PCM), a genome-scale metabolic model of an organism or community that the file does not name: 26 reactions.

reaction | equation | compartment | EC | gene rule | PMID
C00026[c]_EX | ⇌ alpha-Ketoglutarate, 2-Oxoglutarate [cytosol] + 5 constraint for import of oxaloacetate wrt carbon balance [chloroplast] | several | - | - | -
C00022[c]_EX | Pyruvate [cytosol] + 3 constraint for import of oxaloacetate wrt carbon balance [chloroplast] → | several | - | - | -
Boundary reactions, cytosol, leaves the system: Selenohomocysteine; Adenosine 5-triphosphate; Adenosine 5-diphosphate; Glucose; Oxaloacetate; Phosphoenolpyruvate; Dihydroxyacetone phosphate; Glyceraldehyde 3-phosphate; Malate; 3-Phosphoglycerate; D-Ribulose 5-phosphate; Maltose; D-Xylulose 5-phosphate; D-Erythrose 4-phosphate; gamma-L-Glutamyl-L-cysteine.
Boundary reactions, cytosol, both ways: 5,6,7,8-Tetrahydrofolate; Glycolate; D-glycerate; Ammonia; Orthophosphate; Selenate.
Boundary reactions, chloroplast, leaves the system: D-Alanine; Hydrogen cyanide; Pseudouridine.

Subsystem: exchange